Glycine, serine and threonine metabolism in Saccharomyces cerevisiae S288C
Subsystem of The Consensus Genome-Scale Metabolic Model of Yeast (hongzhonglu/digital_cell_course), a genome-scale metabolic model of Saccharomyces cerevisiae S288C. It holds 27 reactions and 22 genes.

- ATP + L-aspartate => 4-phospho-L-aspartate + ADP in the cytoplasm. aspartate kinase (EC 2.7.2.4), encoded by HOM3. PMID 9315655. KEGG R00480; MetaNetX MNXR96085.
- 4-phospho-L-aspartate + H+ + NADPH => L-aspartate 4-semialdehyde + NADP(+) + phosphate in the cytoplasm. aspartate-semialdehyde dehydrogenase (EC 1.2.1.11), encoded by HOM2. PMID 2570346. KEGG R02291; MetaNetX MNXR96039.
- H+ + L-aspartate 4-semialdehyde + NADH => L-homoserine + NAD in the cytoplasm. homoserine dehydrogenase (NADH) (EC 1.1.1.3), encoded by HOM6. PMID 8500624, 11341914. KEGG R01775; MetaNetX MNXR100734.
- ATP + L-homoserine => ADP + H+ + O-phospho-L-homoserine in the cytoplasm. homoserine kinase (EC 2.7.1.39), encoded by THR1. PMID 8973190. KEGG R01771; MetaNetX MNXR100737.
- H2O + O-phospho-L-homoserine => L-threonine + phosphate in the cytoplasm. threonine synthase (EC 4.2.3.1), encoded by THR4. PMID 8082795. KEGG R01466; MetaNetX MNXR104846.
- L-threonine => 2-oxobutanoate + ammonium in the cytoplasm. L-threonine deaminase (EC 4.3.1.17, 4.3.1.19), encoded by CHA1. PMID 1628804. KEGG R00996; MetaNetX MNXR104714.
- L-threonine => acetaldehyde + L-glycine in the cytoplasm. threonine aldolase (EC 4.1.2.48), encoded by GLY1. PMID 9151955. KEGG R00751; MetaNetX MNXR104833.
- L-serine + THF <=> 5,10-methylenetetrahydrofolate + H2O + L-glycine in the cytoplasm. glycine hydroxymethyltransferase (EC 2.1.2.1), encoded by SHM2. PMID 8852837. KEGG R00945; MetaNetX MNXR100142. alternative MetaNetX ID MNXR124474 (PR #220)
- H+ + L-aspartate 4-semialdehyde + NADPH => L-homoserine + NADP(+) in the cytoplasm. homoserine dehydrogenase (NADP) (EC 1.1.1.3), encoded by HOM6. PMID 8500624. KEGG R01775; MetaNetX MNXR100734.
- L-allothreonine + NADP(+) <=> H+ + L-2-amino-3-oxobutanoate + NADPH in the cytoplasm. L-allo-threonine dehydrogenase (EC 1.1.1.381), encoded by ORA1. PMID 12535615. KEGG R10851; MetaNetX MNXR96121.
- CoA + L-2-amino-3-oxobutanoate => acetyl-CoA + L-glycine in the cytoplasm. glycine C-acetyltransferase, no gene assigned. PMID 3086094. KEGG R00371; MetaNetX MNXR100313.
- H+ + L-2-amino-3-oxobutanoate => aminoacetone + CO2 in the cytoplasm. L-2-amino-3-oxobutanoate decarboxylation (spontaneous), no gene assigned. KEGG R03758; MetaNetX MNXR95851.
- aminoacetone + H2O + oxygen => ammonium + hydrogen peroxide + methylglyoxal in the cytoplasm. Aminoacetone:oxygen oxidoreductase(deaminating)(flavin-containing), no gene assigned. PMID 3086094. KEGG R02529; MetaNetX MNXR95149.
- L-serine + NADP(+) => H+ + L-alpha-formylglycine + NADPH in the cytoplasm. L-serine dehydrogenase (EC 1.1.1.381), encoded by ORA1. PMID 12535615. KEGG R06126; MetaNetX MNXR101242.
- L-serine + THF <=> 5,10-methylenetetrahydrofolate + H2O + L-glycine in the mitochondrion. glycine hydroxymethyltransferase (EC 2.1.2.1), encoded by SHM1. PMID 22672422, 8852837. KEGG R00945; MetaNetX MNXR100142. alternative MetaNetX ID MNXR124474 (PR #220)
- L-glycine + NAD + THF => 5,10-methylenetetrahydrofolate + ammonium + CO2 + NADH in the mitochondrion. glycine cleavage system (EC 1.4.4.2, 1.8.1.4, 2.1.2.10), encoded by GCV3 and GCV1 and LPD1 and GCV2.
- dihydrolipoamide + NAD => H+ + lipoamide + NADH in the mitochondrion. glycine-cleavage complex (lipoamide) (EC 1.2.4.2, 1.4.4.2, 1.8.1.4, 2.1.2.10, 2.3.1.61), encoded by (GCV3 and GCV1 and LPD1 and GCV2) or (KGD2 and LPD1 and KGD1). KEGG R01698; MetaNetX MNXR100066.
- L-allothreonine => acetaldehyde + L-glycine in the cytoplasm. L-allo-threonine aldolase (EC 4.1.2.48), encoded by GLY1. PMID 9151955. KEGG R06171; MetaNetX MNXR104834.
- 3-phosphonato-D-glycerate(3-) + NAD => 3-phospho-hydroxypyruvate + H+ + NADH in the cytoplasm. phosphoglycerate dehydrogenase (EC 1.1.1.399, 1.1.1.95), encoded by SER3 or SER33. PMID 12525494. KEGG R01513; MetaNetX MNXR102527.
- 3-phospho-hydroxypyruvate + L-glutamate => 2-oxoglutarate + 3-phospho-serine in the cytoplasm. phosphoserine transaminase (EC 2.6.1.52), encoded by SER1. PMID 8017107. KEGG R04173; MetaNetX MNXR103225.
- NAD + 2-hydroxyglutarate <=> 2-oxoglutarate + H+ + NADH in the cytoplasm. phosphoglycerate dehydrogenase (EC 1.1.1.95), encoded by SER33 or SER3. KEGG R08198; MetaNetX MNXR111769. metabolites observed in metabolomics data (PR #156)
- 3-phospho-serine + H2O => L-serine + phosphate in the cytoplasm. phosphoserine phosphatase (L-serine) (EC 3.1.3.3), encoded by SER2. PMID 1326413. KEGG R00582; MetaNetX MNXR103260.
- L-homocysteine + L-serine => H2O + L-cystathionine in the cytoplasm. cystathionine beta-synthase (EC 4.2.1.22), encoded by CYS4. PMID 10766767. KEGG R01290; MetaNetX MNXR97019.
- L-serine => ammonium + pyruvate in the cytoplasm. L-serine deaminase (EC 4.3.1.17, 4.3.1.19), encoded by CHA1. PMID 2194168. KEGG R00220; MetaNetX MNXR104339.
- H2O + O-phospho-L-threonine => L-threonine + phosphate in the cytoplasm. acid phosphatase / phosphotransferase (EC 3.1.3.-), no gene assigned. MetaNetX MNXR103332. added after the Biolog update (PR #149); rhea:30579;O-phospho-L-threonine_P Source
- H2O + O-phosphonatooxy-D-serine(2-) <=> phosphate + D-Serine in the cytoplasm. D-O-Phosphoserine phosphohydrolase (EC 3.1.3.3), no gene assigned. KEGG R02853; MetaNetX MNXR103265. added after the Biolog update (PR #149); rhea:24873;O-phosphonatooxy-D-serine(2-)_P Source
- D-Serine => ammonium + pyruvate in the cytoplasm. D-serine ammonia-lyase (EC 4.3.1.18), encoded by DSD1. KEGG R00221; MetaNetX MNXR104338. added after new annotation (PR #142) | rxnDirection curated (PR #227)

Genes: HOM3, HOM2, CYS4, GCV3, GCV1, LPD1, GCV2, SHM2, SHM1, KGD2, KGD1, HOM6, THR1, GLY1, ORA1, CHA1, SER3, SER33, SER2, SER1, THR4, DSD1